Phosphatidylglycerophosphatase and protein-tyrosine phosphatase 1 (gene PTPMT1, UniProt Q8WUK0, HMDBP07398, locus 11p11.2); also called PTEN-like phosphatase, Phosphoinositide lipid phosphatase, Protein-tyrosine phosphatase mitochondrial 1 (part 70 of 79)

Organism: Homo sapiens

Pathways:
Cardiolipin Biosynthesis CL(i-13:0/i-22:0/i-20:0/i-20:0) (SMP60444); Cardiolipin Biosynthesis CL(i-13:0/i-22:0/i-20:0/i-21:0) (SMP60445); Cardiolipin Biosynthesis CL(i-13:0/i-22:0/i-20:0/i-22:0) (SMP60446); Cardiolipin Biosynthesis CL(i-13:0/i-22:0/i-20:0/i-24:0) (SMP60447); Cardiolipin Biosynthesis CL(i-13:0/i-22:0/i-21:0/18:2(9Z,11Z)) (SMP60448); Cardiolipin Biosynthesis CL(i-13:0/i-22:0/i-21:0/a-13:0) (SMP60449); Cardiolipin Biosynthesis CL(i-13:0/i-22:0/i-21:0/a-15:0) (SMP60450); Cardiolipin Biosynthesis CL(i-13:0/i-22:0/i-21:0/a-17:0) (SMP60451); Cardiolipin Biosynthesis CL(i-13:0/i-22:0/i-21:0/a-21:0) (SMP60452); Cardiolipin Biosynthesis CL(i-13:0/i-22:0/i-21:0/a-25:0) (SMP60453); Cardiolipin Biosynthesis CL(i-13:0/i-22:0/i-21:0/i-12:0) (SMP60454); Cardiolipin Biosynthesis CL(i-13:0/i-22:0/i-21:0/i-13:0) (SMP60455); Cardiolipin Biosynthesis CL(i-13:0/i-22:0/i-21:0/i-14:0) (SMP60456); Cardiolipin Biosynthesis CL(i-13:0/i-22:0/i-21:0/i-15:0) (SMP60457); Cardiolipin Biosynthesis CL(i-13:0/i-22:0/i-21:0/i-16:0) (SMP60458); Cardiolipin Biosynthesis CL(i-13:0/i-22:0/i-21:0/i-17:0) (SMP60459); Cardiolipin Biosynthesis CL(i-13:0/i-22:0/i-21:0/i-18:0) (SMP60460); Cardiolipin Biosynthesis CL(i-13:0/i-22:0/i-21:0/i-19:0) (SMP60461); Cardiolipin Biosynthesis CL(i-13:0/i-22:0/i-21:0/i-20:0) (SMP60462); Cardiolipin Biosynthesis CL(i-13:0/i-22:0/i-21:0/i-21:0) (SMP60463); Cardiolipin Biosynthesis CL(i-13:0/i-22:0/i-21:0/i-22:0) (SMP60464); Cardiolipin Biosynthesis CL(i-13:0/i-22:0/i-21:0/i-24:0) (SMP60465); Cardiolipin Biosynthesis CL(i-13:0/i-22:0/i-22:0/18:2(9Z,11Z)) (SMP60466); Cardiolipin Biosynthesis CL(i-13:0/i-22:0/i-22:0/a-13:0) (SMP60467); Cardiolipin Biosynthesis CL(i-13:0/i-22:0/i-22:0/a-15:0) (SMP60468); Cardiolipin Biosynthesis CL(i-13:0/i-22:0/i-22:0/a-17:0) (SMP60469); Cardiolipin Biosynthesis CL(i-13:0/i-22:0/i-22:0/a-21:0) (SMP60470); Cardiolipin Biosynthesis CL(i-13:0/i-22:0/i-22:0/a-25:0) (SMP60471); Cardiolipin Biosynthesis CL(i-13:0/i-22:0/i-22:0/i-12:0) (SMP60472); Cardiolipin Biosynthesis CL(i-13:0/i-22:0/i-22:0/i-13:0) (SMP60473); Cardiolipin Biosynthesis CL(i-13:0/i-22:0/i-22:0/i-14:0) (SMP60474); Cardiolipin Biosynthesis CL(i-13:0/i-22:0/i-22:0/i-15:0) (SMP60475); Cardiolipin Biosynthesis CL(i-13:0/i-22:0/i-22:0/i-16:0) (SMP60476); Cardiolipin Biosynthesis CL(i-13:0/i-22:0/i-22:0/i-17:0) (SMP60477); Cardiolipin Biosynthesis CL(i-13:0/i-22:0/i-22:0/i-18:0) (SMP60478); Cardiolipin Biosynthesis CL(i-13:0/i-22:0/i-22:0/i-19:0) (SMP60479); Cardiolipin Biosynthesis CL(i-13:0/i-22:0/i-22:0/i-20:0) (SMP60480); Cardiolipin Biosynthesis CL(i-13:0/i-22:0/i-22:0/i-21:0) (SMP60481); Cardiolipin Biosynthesis CL(i-13:0/i-22:0/i-22:0/i-22:0) (SMP60482); Cardiolipin Biosynthesis CL(i-13:0/i-22:0/i-22:0/i-24:0) (SMP60483); Cardiolipin Biosynthesis CL(i-13:0/i-22:0/i-24:0/18:2(9Z,11Z)) (SMP60484); Cardiolipin Biosynthesis CL(i-13:0/i-22:0/i-24:0/a-13:0) (SMP60485); Cardiolipin Biosynthesis CL(i-13:0/i-22:0/i-24:0/a-15:0) (SMP60486); Cardiolipin Biosynthesis CL(i-13:0/i-22:0/i-24:0/a-17:0) (SMP60487); Cardiolipin Biosynthesis CL(i-13:0/i-22:0/i-24:0/a-21:0) (SMP60488); Cardiolipin Biosynthesis CL(i-13:0/i-22:0/i-24:0/a-25:0) (SMP60489); Cardiolipin Biosynthesis CL(i-13:0/i-22:0/i-24:0/i-12:0) (SMP60490); Cardiolipin Biosynthesis CL(i-13:0/i-22:0/i-24:0/i-13:0) (SMP60491); Cardiolipin Biosynthesis CL(i-13:0/i-22:0/i-24:0/i-14:0) (SMP60492); Cardiolipin Biosynthesis CL(i-13:0/i-22:0/i-24:0/i-15:0) (SMP60493); Cardiolipin Biosynthesis CL(i-13:0/i-22:0/i-24:0/i-16:0) (SMP60494); Cardiolipin Biosynthesis CL(i-13:0/i-22:0/i-24:0/i-17:0) (SMP60495); Cardiolipin Biosynthesis CL(i-13:0/i-22:0/i-24:0/i-18:0) (SMP60496); Cardiolipin Biosynthesis CL(i-13:0/i-22:0/i-24:0/i-19:0) (SMP60497); Cardiolipin Biosynthesis CL(i-13:0/i-22:0/i-24:0/i-20:0) (SMP60498); Cardiolipin Biosynthesis CL(i-13:0/i-22:0/i-24:0/i-21:0) (SMP60499); Cardiolipin Biosynthesis CL(i-13:0/i-22:0/i-24:0/i-22:0) (SMP60500); Cardiolipin Biosynthesis CL(i-13:0/i-22:0/i-24:0/i-24:0) (SMP60501); Cardiolipin Biosynthesis CL(i-13:0/i-24:0/18:2(9Z,11Z)/18:2(9Z,11Z)) (SMP60502); Cardiolipin Biosynthesis CL(i-13:0/i-24:0/18:2(9Z,11Z)/a-13:0) (SMP60503); Cardiolipin Biosynthesis CL(i-13:0/i-24:0/18:2(9Z,11Z)/a-15:0) (SMP60504); Cardiolipin Biosynthesis CL(i-13:0/i-24:0/18:2(9Z,11Z)/a-17:0) (SMP60505); Cardiolipin Biosynthesis CL(i-13:0/i-24:0/18:2(9Z,11Z)/a-21:0) (SMP60506); Cardiolipin Biosynthesis CL(i-13:0/i-24:0/18:2(9Z,11Z)/a-25:0) (SMP60507); Cardiolipin Biosynthesis CL(i-13:0/i-24:0/18:2(9Z,11Z)/i-12:0) (SMP60508); Cardiolipin Biosynthesis CL(i-13:0/i-24:0/18:2(9Z,11Z)/i-13:0) (SMP60509); Cardiolipin Biosynthesis CL(i-13:0/i-24:0/18:2(9Z,11Z)/i-14:0) (SMP60510); Cardiolipin Biosynthesis CL(i-13:0/i-24:0/18:2(9Z,11Z)/i-15:0) (SMP60511); Cardiolipin Biosynthesis CL(i-13:0/i-24:0/18:2(9Z,11Z)/i-16:0) (SMP60512); Cardiolipin Biosynthesis CL(i-13:0/i-24:0/18:2(9Z,11Z)/i-17:0) (SMP60513); Cardiolipin Biosynthesis CL(i-13:0/i-24:0/18:2(9Z,11Z)/i-18:0) (SMP60514); Cardiolipin Biosynthesis CL(i-13:0/i-24:0/18:2(9Z,11Z)/i-19:0) (SMP60515); Cardiolipin Biosynthesis CL(i-13:0/i-24:0/18:2(9Z,11Z)/i-20:0) (SMP60516); Cardiolipin Biosynthesis CL(i-13:0/i-24:0/18:2(9Z,11Z)/i-21:0) (SMP60517); Cardiolipin Biosynthesis CL(i-13:0/i-24:0/18:2(9Z,11Z)/i-22:0) (SMP60518); Cardiolipin Biosynthesis CL(i-13:0/i-24:0/18:2(9Z,11Z)/i-24:0) (SMP60519); Cardiolipin Biosynthesis CL(i-13:0/i-24:0/a-13:0/18:2(9Z,11Z)) (SMP60520); Cardiolipin Biosynthesis CL(i-13:0/i-24:0/a-13:0/a-13:0) (SMP60521); Cardiolipin Biosynthesis CL(i-13:0/i-24:0/a-13:0/a-15:0) (SMP60522); Cardiolipin Biosynthesis CL(i-13:0/i-24:0/a-13:0/a-17:0) (SMP60523); Cardiolipin Biosynthesis CL(i-13:0/i-24:0/a-13:0/a-21:0) (SMP60524); Cardiolipin Biosynthesis CL(i-13:0/i-24:0/a-13:0/a-25:0) (SMP60525); Cardiolipin Biosynthesis CL(i-13:0/i-24:0/a-13:0/i-12:0) (SMP60526); Cardiolipin Biosynthesis CL(i-13:0/i-24:0/a-13:0/i-13:0) (SMP60527); Cardiolipin Biosynthesis CL(i-13:0/i-24:0/a-13:0/i-14:0) (SMP60528); Cardiolipin Biosynthesis CL(i-13:0/i-24:0/a-13:0/i-15:0) (SMP60529); Cardiolipin Biosynthesis CL(i-13:0/i-24:0/a-13:0/i-16:0) (SMP60530); Cardiolipin Biosynthesis CL(i-13:0/i-24:0/a-13:0/i-17:0) (SMP60531); Cardiolipin Biosynthesis CL(i-13:0/i-24:0/a-13:0/i-18:0) (SMP60532); Cardiolipin Biosynthesis CL(i-13:0/i-24:0/a-13:0/i-19:0) (SMP60533); Cardiolipin Biosynthesis CL(i-13:0/i-24:0/a-13:0/i-20:0) (SMP60534); Cardiolipin Biosynthesis CL(i-13:0/i-24:0/a-13:0/i-21:0) (SMP60535); Cardiolipin Biosynthesis CL(i-13:0/i-24:0/a-13:0/i-22:0) (SMP60536); Cardiolipin Biosynthesis CL(i-13:0/i-24:0/a-13:0/i-24:0) (SMP60537); Cardiolipin Biosynthesis CL(i-13:0/i-24:0/a-15:0/18:2(9Z,11Z)) (SMP60538); Cardiolipin Biosynthesis CL(i-13:0/i-24:0/a-15:0/a-13:0) (SMP60539); Cardiolipin Biosynthesis CL(i-13:0/i-24:0/a-15:0/a-15:0) (SMP60540); Cardiolipin Biosynthesis CL(i-13:0/i-24:0/a-15:0/a-17:0) (SMP60541); Cardiolipin Biosynthesis CL(i-13:0/i-24:0/a-15:0/a-21:0) (SMP60542); Cardiolipin Biosynthesis CL(i-13:0/i-24:0/a-15:0/a-25:0) (SMP60543); Cardiolipin Biosynthesis CL(i-13:0/i-24:0/a-15:0/i-12:0) (SMP60544); Cardiolipin Biosynthesis CL(i-13:0/i-24:0/a-15:0/i-13:0) (SMP60545); Cardiolipin Biosynthesis CL(i-13:0/i-24:0/a-15:0/i-14:0) (SMP60546); Cardiolipin Biosynthesis CL(i-13:0/i-24:0/a-15:0/i-15:0) (SMP60547); Cardiolipin Biosynthesis CL(i-13:0/i-24:0/a-15:0/i-16:0) (SMP60548); Cardiolipin Biosynthesis CL(i-13:0/i-24:0/a-15:0/i-17:0) (SMP60549); Cardiolipin Biosynthesis CL(i-13:0/i-24:0/a-15:0/i-18:0) (SMP60550); Cardiolipin Biosynthesis CL(i-13:0/i-24:0/a-15:0/i-19:0) (SMP60551); Cardiolipin Biosynthesis CL(i-13:0/i-24:0/a-15:0/i-20:0) (SMP60552); Cardiolipin Biosynthesis CL(i-13:0/i-24:0/a-15:0/i-21:0) (SMP60553); Cardiolipin Biosynthesis CL(i-13:0/i-24:0/a-15:0/i-22:0) (SMP60554); Cardiolipin Biosynthesis CL(i-13:0/i-24:0/a-15:0/i-24:0) (SMP60555); Cardiolipin Biosynthesis CL(i-13:0/i-24:0/a-17:0/18:2(9Z,11Z)) (SMP60556); Cardiolipin Biosynthesis CL(i-13:0/i-24:0/a-17:0/a-13:0) (SMP60557); Cardiolipin Biosynthesis CL(i-13:0/i-24:0/a-17:0/a-15:0) (SMP60558); Cardiolipin Biosynthesis CL(i-13:0/i-24:0/a-17:0/a-17:0) (SMP60559); Cardiolipin Biosynthesis CL(i-13:0/i-24:0/a-17:0/a-21:0) (SMP60560); Cardiolipin Biosynthesis CL(i-13:0/i-24:0/a-17:0/a-25:0) (SMP60561); Cardiolipin Biosynthesis CL(i-13:0/i-24:0/a-17:0/i-12:0) (SMP60562); Cardiolipin Biosynthesis CL(i-13:0/i-24:0/a-17:0/i-13:0) (SMP60563); Cardiolipin Biosynthesis CL(i-13:0/i-24:0/a-17:0/i-14:0) (SMP60564); Cardiolipin Biosynthesis CL(i-13:0/i-24:0/a-17:0/i-15:0) (SMP60565); Cardiolipin Biosynthesis CL(i-13:0/i-24:0/a-17:0/i-16:0) (SMP60566); Cardiolipin Biosynthesis CL(i-13:0/i-24:0/a-17:0/i-17:0) (SMP60567); Cardiolipin Biosynthesis CL(i-13:0/i-24:0/a-17:0/i-18:0) (SMP60568); Cardiolipin Biosynthesis CL(i-13:0/i-24:0/a-17:0/i-19:0) (SMP60569); Cardiolipin Biosynthesis CL(i-13:0/i-24:0/a-17:0/i-20:0) (SMP60570); Cardiolipin Biosynthesis CL(i-13:0/i-24:0/a-17:0/i-21:0) (SMP60571); Cardiolipin Biosynthesis CL(i-13:0/i-24:0/a-17:0/i-22:0) (SMP60572); Cardiolipin Biosynthesis CL(i-13:0/i-24:0/a-17:0/i-24:0) (SMP60573); Cardiolipin Biosynthesis CL(i-13:0/i-24:0/a-21:0/18:2(9Z,11Z)) (SMP60574); Cardiolipin Biosynthesis CL(i-13:0/i-24:0/a-21:0/a-13:0) (SMP60575); Cardiolipin Biosynthesis CL(i-13:0/i-24:0/a-21:0/a-15:0) (SMP60576); Cardiolipin Biosynthesis CL(i-13:0/i-24:0/a-21:0/a-17:0) (SMP60577); Cardiolipin Biosynthesis CL(i-13:0/i-24:0/a-21:0/a-21:0) (SMP60578); Cardiolipin Biosynthesis CL(i-13:0/i-24:0/a-21:0/a-25:0) (SMP60579); Cardiolipin Biosynthesis CL(i-13:0/i-24:0/a-21:0/i-12:0) (SMP60580); Cardiolipin Biosynthesis CL(i-13:0/i-24:0/a-21:0/i-13:0) (SMP60581); Cardiolipin Biosynthesis CL(i-13:0/i-24:0/a-21:0/i-14:0) (SMP60582); Cardiolipin Biosynthesis CL(i-13:0/i-24:0/a-21:0/i-15:0) (SMP60583); Cardiolipin Biosynthesis CL(i-13:0/i-24:0/a-21:0/i-16:0) (SMP60584); Cardiolipin Biosynthesis CL(i-13:0/i-24:0/a-21:0/i-17:0) (SMP60585); Cardiolipin Biosynthesis CL(i-13:0/i-24:0/a-21:0/i-18:0) (SMP60586); Cardiolipin Biosynthesis CL(i-13:0/i-24:0/a-21:0/i-19:0) (SMP60587); Cardiolipin Biosynthesis CL(i-13:0/i-24:0/a-21:0/i-20:0) (SMP60588); Cardiolipin Biosynthesis CL(i-13:0/i-24:0/a-21:0/i-21:0) (SMP60589); Cardiolipin Biosynthesis CL(i-13:0/i-24:0/a-21:0/i-22:0) (SMP60590); Cardiolipin Biosynthesis CL(i-13:0/i-24:0/a-21:0/i-24:0) (SMP60591); Cardiolipin Biosynthesis CL(i-13:0/i-24:0/a-25:0/18:2(9Z,11Z)) (SMP60592); Cardiolipin Biosynthesis CL(i-13:0/i-24:0/a-25:0/a-13:0) (SMP60593); Cardiolipin Biosynthesis CL(i-13:0/i-24:0/a-25:0/a-15:0) (SMP60594); Cardiolipin Biosynthesis CL(i-13:0/i-24:0/a-25:0/a-17:0) (SMP60595); Cardiolipin Biosynthesis CL(i-13:0/i-24:0/a-25:0/a-21:0) (SMP60596); Cardiolipin Biosynthesis CL(i-13:0/i-24:0/a-25:0/a-25:0) (SMP60597); Cardiolipin Biosynthesis CL(i-13:0/i-24:0/a-25:0/i-12:0) (SMP60598); Cardiolipin Biosynthesis CL(i-13:0/i-24:0/a-25:0/i-13:0) (SMP60599); Cardiolipin Biosynthesis CL(i-13:0/i-24:0/a-25:0/i-14:0) (SMP60600); Cardiolipin Biosynthesis CL(i-13:0/i-24:0/a-25:0/i-15:0) (SMP60601); Cardiolipin Biosynthesis CL(i-13:0/i-24:0/a-25:0/i-16:0) (SMP60602); Cardiolipin Biosynthesis CL(i-13:0/i-24:0/a-25:0/i-17:0) (SMP60603); Cardiolipin Biosynthesis CL(i-13:0/i-24:0/a-25:0/i-18:0) (SMP60604); Cardiolipin Biosynthesis CL(i-13:0/i-24:0/a-25:0/i-19:0) (SMP60605); Cardiolipin Biosynthesis CL(i-13:0/i-24:0/a-25:0/i-20:0) (SMP60606); Cardiolipin Biosynthesis CL(i-13:0/i-24:0/a-25:0/i-21:0) (SMP60607); Cardiolipin Biosynthesis CL(i-13:0/i-24:0/a-25:0/i-22:0) (SMP60608); Cardiolipin Biosynthesis CL(i-13:0/i-24:0/a-25:0/i-24:0) (SMP60609); Cardiolipin Biosynthesis CL(i-13:0/i-24:0/i-12:0/18:2(9Z,11Z)) (SMP60610); Cardiolipin Biosynthesis CL(i-13:0/i-24:0/i-12:0/a-13:0) (SMP60661); Cardiolipin Biosynthesis CL(i-13:0/i-24:0/i-12:0/a-15:0) (SMP60611); Cardiolipin Biosynthesis CL(i-13:0/i-24:0/i-12:0/a-17:0) (SMP60612); Cardiolipin Biosynthesis CL(i-13:0/i-24:0/i-12:0/a-21:0) (SMP60613); Cardiolipin Biosynthesis CL(i-13:0/i-24:0/i-12:0/a-25:0) (SMP60614); Cardiolipin Biosynthesis CL(i-13:0/i-24:0/i-12:0/i-12:0) (SMP60615); Cardiolipin Biosynthesis CL(i-13:0/i-24:0/i-12:0/i-13:0) (SMP60616); Cardiolipin Biosynthesis CL(i-13:0/i-24:0/i-12:0/i-14:0) (SMP60617); Cardiolipin Biosynthesis CL(i-13:0/i-24:0/i-12:0/i-15:0) (SMP60618); Cardiolipin Biosynthesis CL(i-13:0/i-24:0/i-12:0/i-16:0) (SMP60619); Cardiolipin Biosynthesis CL(i-13:0/i-24:0/i-12:0/i-17:0) (SMP60620); Cardiolipin Biosynthesis CL(i-13:0/i-24:0/i-12:0/i-18:0) (SMP60621); Cardiolipin Biosynthesis CL(i-13:0/i-24:0/i-12:0/i-19:0) (SMP60622); Cardiolipin Biosynthesis CL(i-13:0/i-24:0/i-12:0/i-20:0) (SMP60623); Cardiolipin Biosynthesis CL(i-13:0/i-24:0/i-12:0/i-21:0) (SMP60624); Cardiolipin Biosynthesis CL(i-13:0/i-24:0/i-12:0/i-22:0) (SMP60625); Cardiolipin Biosynthesis CL(i-13:0/i-24:0/i-12:0/i-24:0) (SMP60626); Cardiolipin Biosynthesis CL(i-13:0/i-24:0/i-13:0/18:2(9Z,11Z)) (SMP60627); Cardiolipin Biosynthesis CL(i-13:0/i-24:0/i-13:0/a-13:0) (SMP60628); Cardiolipin Biosynthesis CL(i-13:0/i-24:0/i-13:0/a-15:0) (SMP60629); Cardiolipin Biosynthesis CL(i-13:0/i-24:0/i-13:0/a-17:0) (SMP60630); Cardiolipin Biosynthesis CL(i-13:0/i-24:0/i-13:0/a-21:0) (SMP60631); Cardiolipin Biosynthesis CL(i-13:0/i-24:0/i-13:0/a-25:0) (SMP60632); Cardiolipin Biosynthesis CL(i-13:0/i-24:0/i-13:0/i-12:0) (SMP60633); Cardiolipin Biosynthesis CL(i-13:0/i-24:0/i-13:0/i-13:0) (SMP60634); Cardiolipin Biosynthesis CL(i-13:0/i-24:0/i-13:0/i-14:0) (SMP60635); Cardiolipin Biosynthesis CL(i-13:0/i-24:0/i-13:0/i-15:0) (SMP60636); Cardiolipin Biosynthesis CL(i-13:0/i-24:0/i-13:0/i-16:0) (SMP60637); Cardiolipin Biosynthesis CL(i-13:0/i-24:0/i-13:0/i-17:0) (SMP60638); Cardiolipin Biosynthesis CL(i-13:0/i-24:0/i-13:0/i-18:0) (SMP60639); Cardiolipin Biosynthesis CL(i-13:0/i-24:0/i-13:0/i-19:0) (SMP60640); Cardiolipin Biosynthesis CL(i-13:0/i-24:0/i-13:0/i-20:0) (SMP60641); Cardiolipin Biosynthesis CL(i-13:0/i-24:0/i-13:0/i-21:0) (SMP60642); Cardiolipin Biosynthesis CL(i-13:0/i-24:0/i-13:0/i-22:0) (SMP60643); Cardiolipin Biosynthesis CL(i-13:0/i-24:0/i-13:0/i-24:0) (SMP60644); Cardiolipin Biosynthesis CL(i-13:0/i-24:0/i-14:0/18:2(9Z,11Z)) (SMP60645); Cardiolipin Biosynthesis CL(i-13:0/i-24:0/i-14:0/a-13:0) (SMP60646); Cardiolipin Biosynthesis CL(i-13:0/i-24:0/i-14:0/a-15:0) (SMP60647); Cardiolipin Biosynthesis CL(i-13:0/i-24:0/i-14:0/a-17:0) (SMP60648); Cardiolipin Biosynthesis CL(i-13:0/i-24:0/i-14:0/a-21:0) (SMP60649); Cardiolipin Biosynthesis CL(i-13:0/i-24:0/i-14:0/a-25:0) (SMP60650); Cardiolipin Biosynthesis CL(i-13:0/i-24:0/i-14:0/i-12:0) (SMP60651); Cardiolipin Biosynthesis CL(i-13:0/i-24:0/i-14:0/i-13:0) (SMP60652); Cardiolipin Biosynthesis CL(i-13:0/i-24:0/i-14:0/i-14:0) (SMP60653); Cardiolipin Biosynthesis CL(i-13:0/i-24:0/i-14:0/i-15:0) (SMP60654); Cardiolipin Biosynthesis CL(i-13:0/i-24:0/i-14:0/i-16:0) (SMP60655); Cardiolipin Biosynthesis CL(i-13:0/i-24:0/i-14:0/i-17:0) (SMP60656); Cardiolipin Biosynthesis CL(i-13:0/i-24:0/i-14:0/i-18:0) (SMP60657); Cardiolipin Biosynthesis CL(i-13:0/i-24:0/i-14:0/i-20:0) (SMP60658); Cardiolipin Biosynthesis CL(i-13:0/i-24:0/i-14:0/i-21:0) (SMP60659); Cardiolipin Biosynthesis CL(i-13:0/i-24:0/i-14:0/i-22:0) (SMP60660); Cardiolipin Biosynthesis CL(i-13:0/i-24:0/i-14:0/i-24:0) (SMP60662); Cardiolipin Biosynthesis CL(i-13:0/i-24:0/i-15:0/18:2(9Z,11Z)) (SMP60663); Cardiolipin Biosynthesis CL(i-13:0/i-24:0/i-15:0/a-13:0) (SMP60664); Cardiolipin Biosynthesis CL(i-13:0/i-24:0/i-15:0/a-15:0) (SMP60665); Cardiolipin Biosynthesis CL(i-13:0/i-24:0/i-15:0/a-17:0) (SMP60666); Cardiolipin Biosynthesis CL(i-13:0/i-24:0/i-15:0/a-21:0) (SMP60667); Cardiolipin Biosynthesis CL(i-13:0/i-24:0/i-15:0/a-25:0) (SMP60668); Cardiolipin Biosynthesis CL(i-13:0/i-24:0/i-15:0/i-12:0) (SMP60669); Cardiolipin Biosynthesis CL(i-13:0/i-24:0/i-15:0/i-13:0) (SMP60670); Cardiolipin Biosynthesis CL(i-13:0/i-24:0/i-15:0/i-14:0) (SMP60671); Cardiolipin Biosynthesis CL(i-13:0/i-24:0/i-15:0/i-15:0) (SMP60672); Cardiolipin Biosynthesis CL(i-13:0/i-24:0/i-15:0/i-16:0) (SMP60673); Cardiolipin Biosynthesis CL(i-13:0/i-24:0/i-15:0/i-17:0) (SMP60674); Cardiolipin Biosynthesis CL(i-13:0/i-24:0/i-15:0/i-18:0) (SMP60675); Cardiolipin Biosynthesis CL(i-13:0/i-24:0/i-15:0/i-19:0) (SMP60676); Cardiolipin Biosynthesis CL(i-13:0/i-24:0/i-15:0/i-20:0) (SMP60677); Cardiolipin Biosynthesis CL(i-13:0/i-24:0/i-15:0/i-21:0) (SMP60678); Cardiolipin Biosynthesis CL(i-13:0/i-24:0/i-15:0/i-22:0) (SMP60679); Cardiolipin Biosynthesis CL(i-13:0/i-24:0/i-15:0/i-24:0) (SMP60680); Cardiolipin Biosynthesis CL(i-13:0/i-24:0/i-16:0/18:2(9Z,11Z)) (SMP60681); Cardiolipin Biosynthesis CL(i-13:0/i-24:0/i-16:0/a-13:0) (SMP60682); Cardiolipin Biosynthesis CL(i-13:0/i-24:0/i-16:0/a-15:0) (SMP60683); Cardiolipin Biosynthesis CL(i-13:0/i-24:0/i-16:0/a-17:0) (SMP60684); Cardiolipin Biosynthesis CL(i-13:0/i-24:0/i-16:0/a-21:0) (SMP60685); Cardiolipin Biosynthesis CL(i-13:0/i-24:0/i-16:0/a-25:0) (SMP60686); Cardiolipin Biosynthesis CL(i-13:0/i-24:0/i-16:0/i-12:0) (SMP60687); Cardiolipin Biosynthesis CL(i-13:0/i-24:0/i-16:0/i-13:0) (SMP60688); Cardiolipin Biosynthesis CL(i-13:0/i-24:0/i-16:0/i-14:0) (SMP60689); Cardiolipin Biosynthesis CL(i-13:0/i-24:0/i-16:0/i-15:0) (SMP60690); Cardiolipin Biosynthesis CL(i-13:0/i-24:0/i-16:0/i-16:0) (SMP60691); Cardiolipin Biosynthesis CL(i-13:0/i-24:0/i-16:0/i-17:0) (SMP60692); Cardiolipin Biosynthesis CL(i-13:0/i-24:0/i-16:0/i-18:0) (SMP60693); Cardiolipin Biosynthesis CL(i-13:0/i-24:0/i-16:0/i-19:0) (SMP60694); Cardiolipin Biosynthesis CL(i-13:0/i-24:0/i-16:0/i-20:0) (SMP60695); Cardiolipin Biosynthesis CL(i-13:0/i-24:0/i-16:0/i-21:0) (SMP60696); Cardiolipin Biosynthesis CL(i-13:0/i-24:0/i-16:0/i-22:0) (SMP60697); Cardiolipin Biosynthesis CL(i-13:0/i-24:0/i-16:0/i-24:0) (SMP60698); Cardiolipin Biosynthesis CL(i-13:0/i-24:0/i-17:0/18:2(9Z,11Z)) (SMP60699); Cardiolipin Biosynthesis CL(i-13:0/i-24:0/i-17:0/a-13:0) (SMP60700); Cardiolipin Biosynthesis CL(i-13:0/i-24:0/i-17:0/a-15:0) (SMP60701); Cardiolipin Biosynthesis CL(i-13:0/i-24:0/i-17:0/a-17:0) (SMP60702); Cardiolipin Biosynthesis CL(i-13:0/i-24:0/i-17:0/a-21:0) (SMP60703); Cardiolipin Biosynthesis CL(i-13:0/i-24:0/i-17:0/a-25:0) (SMP60704); Cardiolipin Biosynthesis CL(i-13:0/i-24:0/i-17:0/i-12:0) (SMP60705); Cardiolipin Biosynthesis CL(i-13:0/i-24:0/i-17:0/i-13:0) (SMP60706); Cardiolipin Biosynthesis CL(i-13:0/i-24:0/i-17:0/i-14:0) (SMP60707); Cardiolipin Biosynthesis CL(i-13:0/i-24:0/i-17:0/i-15:0) (SMP60708); Cardiolipin Biosynthesis CL(i-13:0/i-24:0/i-17:0/i-16:0) (SMP60709); Cardiolipin Biosynthesis CL(i-13:0/i-24:0/i-17:0/i-17:0) (SMP60710); Cardiolipin Biosynthesis CL(i-13:0/i-24:0/i-17:0/i-18:0) (SMP60711); Cardiolipin Biosynthesis CL(i-13:0/i-24:0/i-17:0/i-19:0) (SMP60712); Cardiolipin Biosynthesis CL(i-13:0/i-24:0/i-17:0/i-20:0) (SMP60713); Cardiolipin Biosynthesis CL(i-13:0/i-24:0/i-17:0/i-21:0) (SMP60714); Cardiolipin Biosynthesis CL(i-13:0/i-24:0/i-17:0/i-22:0) (SMP60715); Cardiolipin Biosynthesis CL(i-13:0/i-24:0/i-17:0/i-24:0) (SMP60716); Cardiolipin Biosynthesis CL(i-13:0/i-24:0/i-18:0/18:2(9Z,11Z)) (SMP60717); Cardiolipin Biosynthesis CL(i-13:0/i-24:0/i-18:0/a-13:0) (SMP60718); Cardiolipin Biosynthesis CL(i-13:0/i-24:0/i-18:0/a-15:0) (SMP60719); Cardiolipin Biosynthesis CL(i-13:0/i-24:0/i-18:0/a-17:0) (SMP60720); Cardiolipin Biosynthesis CL(i-13:0/i-24:0/i-18:0/a-21:0) (SMP60721); Cardiolipin Biosynthesis CL(i-13:0/i-24:0/i-18:0/a-25:0) (SMP60722); Cardiolipin Biosynthesis CL(i-13:0/i-24:0/i-18:0/i-12:0) (SMP60723); Cardiolipin Biosynthesis CL(i-13:0/i-24:0/i-18:0/i-13:0) (SMP60724); Cardiolipin Biosynthesis CL(i-13:0/i-24:0/i-18:0/i-14:0) (SMP60725); Cardiolipin Biosynthesis CL(i-13:0/i-24:0/i-18:0/i-15:0) (SMP60726); Cardiolipin Biosynthesis CL(i-13:0/i-24:0/i-18:0/i-16:0) (SMP60727); Cardiolipin Biosynthesis CL(i-13:0/i-24:0/i-18:0/i-17:0) (SMP60728); Cardiolipin Biosynthesis CL(i-13:0/i-24:0/i-18:0/i-18:0) (SMP60729); Cardiolipin Biosynthesis CL(i-13:0/i-24:0/i-18:0/i-19:0) (SMP60730); Cardiolipin Biosynthesis CL(i-13:0/i-24:0/i-18:0/i-20:0) (SMP60731); Cardiolipin Biosynthesis CL(i-13:0/i-24:0/i-18:0/i-21:0) (SMP60732); Cardiolipin Biosynthesis CL(i-13:0/i-24:0/i-18:0/i-22:0) (SMP60733); Cardiolipin Biosynthesis CL(i-13:0/i-24:0/i-18:0/i-24:0) (SMP60734); Cardiolipin Biosynthesis CL(i-13:0/i-24:0/i-19:0/18:2(9Z,11Z)) (SMP60735); Cardiolipin Biosynthesis CL(i-13:0/i-24:0/i-19:0/a-13:0) (SMP60736); Cardiolipin Biosynthesis CL(i-13:0/i-24:0/i-19:0/a-15:0) (SMP60737); Cardiolipin Biosynthesis CL(i-13:0/i-24:0/i-19:0/a-17:0) (SMP60738); Cardiolipin Biosynthesis CL(i-13:0/i-24:0/i-19:0/a-21:0) (SMP60739); Cardiolipin Biosynthesis CL(i-13:0/i-24:0/i-19:0/a-25:0) (SMP60745); Cardiolipin Biosynthesis CL(i-13:0/i-24:0/i-19:0/i-12:0) (SMP60746); Cardiolipin Biosynthesis CL(i-13:0/i-24:0/i-19:0/i-13:0) (SMP60747); Cardiolipin Biosynthesis CL(i-13:0/i-24:0/i-19:0/i-14:0) (SMP60748); Cardiolipin Biosynthesis CL(i-13:0/i-24:0/i-19:0/i-15:0) (SMP60749); Cardiolipin Biosynthesis CL(i-13:0/i-24:0/i-19:0/i-16:0) (SMP60750); Cardiolipin Biosynthesis CL(i-13:0/i-24:0/i-19:0/i-17:0) (SMP60751); Cardiolipin Biosynthesis CL(i-13:0/i-24:0/i-19:0/i-18:0) (SMP60752); Cardiolipin Biosynthesis CL(i-13:0/i-24:0/i-19:0/i-19:0) (SMP60753); Cardiolipin Biosynthesis CL(i-13:0/i-24:0/i-19:0/i-20:0) (SMP60754); Cardiolipin Biosynthesis CL(i-13:0/i-24:0/i-19:0/i-21:0) (SMP60755); Cardiolipin Biosynthesis CL(i-13:0/i-24:0/i-19:0/i-22:0) (SMP60756); Cardiolipin Biosynthesis CL(i-13:0/i-24:0/i-19:0/i-24:0) (SMP60757); Cardiolipin Biosynthesis CL(i-13:0/i-24:0/i-20:0/18:2(9Z,11Z)) (SMP60758); Cardiolipin Biosynthesis CL(i-13:0/i-24:0/i-20:0/a-13:0) (SMP60759); Cardiolipin Biosynthesis CL(i-13:0/i-24:0/i-20:0/a-15:0) (SMP60760); Cardiolipin Biosynthesis CL(i-13:0/i-24:0/i-20:0/a-17:0) (SMP60761); Cardiolipin Biosynthesis CL(i-13:0/i-24:0/i-20:0/a-21:0) (SMP60762); Cardiolipin Biosynthesis CL(i-13:0/i-24:0/i-20:0/a-25:0) (SMP60763); Cardiolipin Biosynthesis CL(i-13:0/i-24:0/i-20:0/i-12:0) (SMP60764); Cardiolipin Biosynthesis CL(i-13:0/i-24:0/i-20:0/i-13:0) (SMP60765); Cardiolipin Biosynthesis CL(i-13:0/i-24:0/i-20:0/i-14:0) (SMP60766); Cardiolipin Biosynthesis CL(i-13:0/i-24:0/i-20:0/i-15:0) (SMP60767); Cardiolipin Biosynthesis CL(i-13:0/i-24:0/i-20:0/i-16:0) (SMP60768)